A KEGG organism pathway
Organism: Paenibacillus lycopersici (Prokaryotes > Bacteria > Bacilli > Paenibacillus) (part 2 of 8)
Derived from the reference map by orthology, which does not show that the pathway is active here.

[Reaction sequence 7]
10) 1,2-Dihydroxy-5-(methylthio)pent-1-en-3-one <=> 4-Methylthio-2-oxobutanoic acid. 1,2-Dihydroxy-5-(methylthio)pent-1-en-3-one + Oxygen <=> 4-Methylthio-2-oxobutanoic acid + Formate (R07364, EC 1.13.11.54). Catalysed by 1,2-dihydroxy-3-keto-5-methylthiopentene dioxygenase: GXP70_17995.
11) 4-Methylthio-2-oxobutanoic acid => L-Methionine. L-Glutamine + 4-Methylthio-2-oxobutanoic acid <=> 2-Oxoglutaramate + L-Methionine (R12507, EC 2.6.1.117). Catalysed by L-glutamine---4-(methylsulfanyl)-2-oxobutanoate aminotransferase: GXP70_18700.

[Reaction sequence 8]
1) 5-Phospho-alpha-D-ribose 1-diphosphate <=> 1-(5-Phospho-D-ribosyl)-ATP. 1-(5-Phospho-D-ribosyl)-ATP + Diphosphate <=> ATP + 5-Phospho-alpha-D-ribose 1-diphosphate (R01071, EC 2.4.2.17). Catalysed by ATP phosphoribosyltransferase: GXP70_02165, hisG (GXP70_22150); ATP phosphoribosyltransferase regulatory subunit: GXP70_02160.
2) 1-(5-Phospho-D-ribosyl)-ATP <=> Phosphoribosyl-AMP. 1-(5-Phospho-D-ribosyl)-ATP + H2O <=> Phosphoribosyl-AMP + Diphosphate (R04035, EC 3.6.1.31). Catalysed by phosphoribosyl-AMP cyclohydrolase / phosphoribosyl-ATP pyrophosphohydrolase: GXP70_02190.
3) Phosphoribosyl-AMP <=> 5-(5-Phospho-D-ribosylaminoformimino)-1-(5-phosphoribosyl)-imidazole-4-carboxamide. Phosphoribosyl-AMP + H2O <=> 5-(5-Phospho-D-ribosylaminoformimino)-1-(5-phosphoribosyl)-imidazole-4-carboxamide (R04037, EC 3.5.4.19). Catalysed by phosphoribosyl-AMP cyclohydrolase / phosphoribosyl-ATP pyrophosphohydrolase: GXP70_02190.
4) 5-(5-Phospho-D-ribosylaminoformimino)-1-(5-phosphoribosyl)-imidazole-4-carboxamide <=> N-(5'-Phospho-D-1'-ribulosylformimino)-5-amino-1-(5''-phospho-D-ribosyl)-4-imidazolecarboxamide (R04640, EC 5.3.1.16). Catalysed by phosphoribosylformimino-5-aminoimidazole carboxamide ribotide isomerase: hisA (GXP70_19710).
5) N-(5'-Phospho-D-1'-ribulosylformimino)-5-amino-1-(5''-phospho-D-ribosyl)-4-imidazolecarboxamide <=> D-erythro-1-(Imidazol-4-yl)glycerol 3-phosphate. N-(5'-Phospho-D-1'-ribulosylformimino)-5-amino-1-(5''-phospho-D-ribosyl)-4-imidazolecarboxamide + L-Glutamine <=> D-erythro-1-(Imidazol-4-yl)glycerol 3-phosphate + 1-(5'-Phosphoribosyl)-5-amino-4-imidazolecarboxamide + L-Glutamate (R04558, EC 4.3.2.10). Catalysed by imidazole glycerol-phosphate synthase subunit HisF: hisF (GXP70_02185); imidazole glycerol-phosphate synthase subunit HisH: hisH (GXP70_02180).
6) D-erythro-1-(Imidazol-4-yl)glycerol 3-phosphate <=> 3-(Imidazol-4-yl)-2-oxopropyl phosphate. D-erythro-1-(Imidazol-4-yl)glycerol 3-phosphate <=> 3-(Imidazol-4-yl)-2-oxopropyl phosphate + H2O (R03457, EC 4.2.1.19). Catalysed by imidazoleglycerol-phosphate dehydratase: hisB (GXP70_02175).
7) 3-(Imidazol-4-yl)-2-oxopropyl phosphate <=> L-Histidinol phosphate. L-Histidinol phosphate + 2-Oxoglutarate <=> 3-(Imidazol-4-yl)-2-oxopropyl phosphate + L-Glutamate (R03243, EC 2.6.1.9). Catalysed by histidinol-phosphate aminotransferase: GXP70_11785, GXP70_20865.
8) L-Histidinol phosphate <=> L-Histidinol. L-Histidinol phosphate + H2O <=> L-Histidinol + Orthophosphate (R03013, EC 3.1.3.15). Catalysed by histidinol-phosphatase (PHP family): hisJ (GXP70_05925), GXP70_08935.
9) L-Histidinol <=> L-Histidinal. L-Histidinol + NAD+ <=> L-Histidinal + NADH + H+ (R03012, EC 1.1.1.23). Catalysed by histidinol dehydrogenase: hisD (GXP70_02170).
10) L-Histidinal <=> L-Histidine. L-Histidinal + H2O + NAD+ <=> L-Histidine + NADH + H+ (R01163, EC 1.1.1.23). Catalysed by histidinol dehydrogenase: hisD.

[Reaction sequence 9]
1) alpha-D-Glucose <=> alpha-D-Glucose 6-phosphate. ATP + alpha-D-Glucose <=> ADP + alpha-D-Glucose 6-phosphate (R01786, EC 2.7.1.2). Catalysed by glucokinase: GXP70_02210, GXP70_06650, GXP70_07370, GXP70_14960, GXP70_15880, GXP70_16640, GXP70_22715, GXP70_28745.
2) alpha-D-Glucose 6-phosphate <=> D-Fructose 6-phosphate. Reaction R13199 (GXP70_24175), as in step 9 of reaction sequence 5.
3) D-Fructose 6-phosphate <=> D-Fructose 1,6-bisphosphate. ATP + D-Fructose 6-phosphate <=> ADP + D-Fructose 1,6-bisphosphate (R00756, EC 2.7.1.11). Catalysed by 6-phosphofructokinase 1: pfkA (GXP70_09535).
4) D-Fructose 1,6-bisphosphate <=> Glycerone phosphate + D-Glyceraldehyde 3-phosphate (R01068, EC 4.1.2.13). Catalysed by fructose-bisphosphate aldolase, class I: GXP70_15060; fructose-bisphosphate aldolase, class II: GXP70_01930, GXP70_14985.
5) Glycerone phosphate <=> D-Glyceraldehyde 3-phosphate. D-Glyceraldehyde 3-phosphate <=> Glycerone phosphate (R01015, EC 5.3.1.1). Catalysed by triosephosphate isomerase (TIM): GXP70_02270.
6) D-Glyceraldehyde 3-phosphate <=> 3-Phospho-D-glyceroyl phosphate. D-Glyceraldehyde 3-phosphate + Orthophosphate + NAD+ <=> 3-Phospho-D-glyceroyl phosphate + NADH + H+ (R01061, EC 1.2.1.12). Catalysed by glyceraldehyde 3-phosphate dehydrogenase (phosphorylating): gap (GXP70_02260), GXP70_27120.
7) 3-Phospho-D-glyceroyl phosphate <=> 3-Phospho-D-glycerate. ATP + 3-Phospho-D-glycerate <=> ADP + 3-Phospho-D-glyceroyl phosphate (R01512, EC 2.7.2.3). Catalysed by phosphoglycerate kinase: GXP70_02265.
8) 3-Phospho-D-glycerate <=> 2-Phospho-D-glycerate. 2-Phospho-D-glycerate <=> 3-Phospho-D-glycerate (R01518, EC 5.4.2.11, 5.4.2.12). Catalysed by 2,3-bisphosphoglycerate-dependent phosphoglycerate mutase: GXP70_04040, gpmA (GXP70_07815); 2,3-bisphosphoglycerate-independent phosphoglycerate mutase: GXP70_02275; 2,3-bisphosphoglycerate-dependent phosphoglycerate mutase: GXP70_11805, GXP70_16350.
9) 2-Phospho-D-glycerate <=> Phosphoenolpyruvate. 2-Phospho-D-glycerate <=> Phosphoenolpyruvate + H2O (R00658, EC 4.2.1.11). Catalysed by enolase 1/2/3: eno (GXP70_02280).
10) Phosphoenolpyruvate <=> Pyruvate. ATP + Pyruvate <=> ADP + Phosphoenolpyruvate (R00200, EC 2.7.1.40). Catalysed by pyruvate kinase: pyk (GXP70_04150), pyk (GXP70_09345).

[Reaction sequence 10 (genes listed for only part of it)]
1) L-Aspartate <=> 4-Phospho-L-aspartate. ATP + L-Aspartate <=> ADP + 4-Phospho-L-aspartate (R00480, EC 2.7.2.4). Catalysed by aspartate kinase: GXP70_11120, dapG (GXP70_12870).
2) 4-Phospho-L-aspartate <=> L-Aspartate 4-semialdehyde. L-Aspartate 4-semialdehyde + Orthophosphate + NADP+ <=> 4-Phospho-L-aspartate + NADPH + H+ (R02291, EC 1.2.1.11). Catalysed by aspartate-semialdehyde dehydrogenase: asd (GXP70_21870).
3) L-Aspartate 4-semialdehyde <=> L-Homoserine. L-Homoserine + NAD+ <=> L-Aspartate 4-semialdehyde + NADH + H+ (R01773, EC 1.1.1.3). Catalysed by homoserine dehydrogenase: GXP70_20105. Alternatively: L-Homoserine + NADP+ <=> L-Aspartate 4-semialdehyde + NADPH + H+ (R01775, EC 1.1.1.3). Catalysed by homoserine dehydrogenase: GXP70_20105.
4) L-Homoserine <=> O-Succinyl-L-homoserine. Succinyl-CoA + L-Homoserine <=> CoA + O-Succinyl-L-homoserine (R01777, EC 2.3.1.46). Catalysed by homoserine O-succinyltransferase/O-acetyltransferase: metA (GXP70_08960).
5) O-Succinyl-L-homoserine <=> L-Cystathionine. O-Succinyl-L-homoserine + L-Cysteine <=> L-Cystathionine + Succinate (R03260, EC 2.5.1.48). Catalysed by cystathionine gamma-synthase: GXP70_08965.
6) From the product of step 3: L-Homoserine <=> O-Phospho-L-homoserine. ATP + L-Homoserine <=> ADP + O-Phospho-L-homoserine (R01771, EC 2.7.1.39). Catalysed by homoserine kinase: GXP70_20100; homoserine kinase type II: GXP70_02705.
7) O-Phospho-L-homoserine <=> L-Cystathionine. Reaction R13363. No gene is listed for this step.
8) L-Cystathionine <=> L-Homocysteine. L-Cystathionine + H2O <=> L-Homocysteine + Ammonia + Pyruvate (R01286, EC 4.4.1.13). Catalysed by cysteine-S-conjugate beta-lyase: GXP70_08970.
9) L-Homocysteine <=> L-Methionine. 5-Methyltetrahydrofolate + L-Homocysteine <=> Tetrahydrofolate + L-Methionine (R00946, EC 2.1.1.13). Catalysed by 5-methyltetrahydrofolate--homocysteine methyltransferase: metH (GXP70_17990); methionine synthase / methylenetetrahydrofolate reductase (NADH): GXP70_18855. Alternatively: 5-Methyltetrahydropteroyltri-L-glutamate + L-Homocysteine <=> Tetrahydropteroyltri-L-glutamate + L-Methionine (R04405, EC 2.1.1.14). Catalysed by 5-methyltetrahydropteroyltriglutamate--homocysteine methyltransferase: metE (GXP70_00395).

[Reaction sequence 11]
1) GTP <=> 2,5-Diamino-6-(5-phospho-D-ribosylamino)pyrimidin-4(3H)-one. GTP + 4 H2O <=> Formate + 2,5-Diamino-6-(5-phospho-D-ribosylamino)pyrimidin-4(3H)-one + 2 Orthophosphate (R00425, EC 3.5.4.25). Catalysed by GTP cyclohydrolase II: GXP70_28675; 3,4-dihydroxy 2-butanone 4-phosphate synthase / GTP cyclohydrolase II: GXP70_11455.
2) 2,5-Diamino-6-(5-phospho-D-ribosylamino)pyrimidin-4(3H)-one <=> 5-Amino-6-(5'-phosphoribosylamino)uracil. 2,5-Diamino-6-(5-phospho-D-ribosylamino)pyrimidin-4(3H)-one + H2O <=> 5-Amino-6-(5'-phosphoribosylamino)uracil + Ammonia (R03459, EC 3.5.4.26). Catalysed by diaminohydroxyphosphoribosylaminopyrimidine deaminase / 5-amino-6-(5-phosphoribosylamino)uracil reductase: ribD (GXP70_11445).
3) 5-Amino-6-(5'-phosphoribosylamino)uracil <=> 5-Amino-6-(5'-phospho-D-ribitylamino)uracil. 5-Amino-6-(5'-phospho-D-ribitylamino)uracil + NADP+ <=> 5-Amino-6-(5'-phosphoribosylamino)uracil + NADPH + H+ (R03458, EC 1.1.1.193). Catalysed by diaminohydroxyphosphoribosylaminopyrimidine deaminase / 5-amino-6-(5-phosphoribosylamino)uracil reductase: ribD.
4) 5-Amino-6-(5'-phospho-D-ribitylamino)uracil <=> 5-Amino-6-(1-D-ribitylamino)uracil. 5-Amino-6-(5'-phospho-D-ribitylamino)uracil + H2O <=> 5-Amino-6-(1-D-ribitylamino)uracil + Orthophosphate (R07280, EC 3.1.3.104). Catalysed by FMN hydrolase / 5-amino-6-(5-phospho-D-ribitylamino)uracil phosphatase: GXP70_16830.
5) New starting compound: D-Ribulose 5-phosphate <=> L-3,4-Dihydroxybutan-2-one 4-phosphate. D-Ribulose 5-phosphate <=> L-3,4-Dihydroxybutan-2-one 4-phosphate + Formate (R07281, EC 4.1.99.12). Catalysed by 3,4-dihydroxy 2-butanone 4-phosphate synthase / GTP cyclohydrolase II: GXP70_11455.
6) 5-Amino-6-(1-D-ribitylamino)uracil + L-3,4-Dihydroxybutan-2-one 4-phosphate <=> 6,7-Dimethyl-8-(D-ribityl)lumazine. 5-Amino-6-(1-D-ribitylamino)uracil + L-3,4-Dihydroxybutan-2-one 4-phosphate <=> 6,7-Dimethyl-8-(D-ribityl)lumazine + 2 H2O + Orthophosphate (R04457, EC 2.5.1.78). Catalysed by 6,7-dimethyl-8-ribityllumazine synthase: GXP70_11460.
7) 6,7-Dimethyl-8-(D-ribityl)lumazine <=> Riboflavin. 2 6,7-Dimethyl-8-(D-ribityl)lumazine <=> Riboflavin + 5-Amino-6-(1-D-ribitylamino)uracil (R00066, EC 2.5.1.9). Catalysed by riboflavin synthase: ribE (GXP70_11450).
8) Riboflavin <=> FMN. ATP + Riboflavin <=> ADP + FMN (R00549, EC 2.7.1.26). Catalysed by riboflavin kinase / FMN adenylyltransferase: GXP70_12825.
9) FMN <=> FAD. ATP + FMN <=> Diphosphate + FAD (R00161, EC 2.7.7.2). Catalysed by riboflavin kinase / FMN adenylyltransferase: GXP70_12825.

[Reaction sequence 12]
1) D-Glyceraldehyde 3-phosphate + Pyruvate <=> 1-Deoxy-D-xylulose 5-phosphate. Pyruvate + D-Glyceraldehyde 3-phosphate <=> 1-Deoxy-D-xylulose 5-phosphate + CO2 (R05636, EC 2.2.1.7). Catalysed by 1-deoxy-D-xylulose-5-phosphate synthase: GXP70_11235.
2) 1-Deoxy-D-xylulose 5-phosphate <=> 2-C-Methyl-D-erythritol 4-phosphate. 2-C-Methyl-D-erythritol 4-phosphate + NADP+ <=> 1-Deoxy-D-xylulose 5-phosphate + NADPH + H+ (R05688, EC 1.1.1.267). Catalysed by 1-deoxy-D-xylulose-5-phosphate reductoisomerase: GXP70_12765.
3) 2-C-Methyl-D-erythritol 4-phosphate <=> 4-(Cytidine 5'-diphospho)-2-C-methyl-D-erythritol. 2-C-Methyl-D-erythritol 4-phosphate + CTP <=> 4-(Cytidine 5'-diphospho)-2-C-methyl-D-erythritol + Diphosphate (R05633, EC 2.7.7.60). Catalysed by 2-C-methyl-D-erythritol 4-phosphate cytidylyltransferase: ispD (GXP70_27805).
4) 4-(Cytidine 5'-diphospho)-2-C-methyl-D-erythritol <=> 2-Phospho-4-(cytidine 5'-diphospho)-2-C-methyl-D-erythritol. 4-(Cytidine 5'-diphospho)-2-C-methyl-D-erythritol + ATP <=> 2-Phospho-4-(cytidine 5'-diphospho)-2-C-methyl-D-erythritol + ADP (R05634, EC 2.7.1.148). Catalysed by 4-diphosphocytidyl-2-C-methyl-D-erythritol kinase: GXP70_00955.
5) 2-Phospho-4-(cytidine 5'-diphospho)-2-C-methyl-D-erythritol <=> 2-C-Methyl-D-erythritol 2,4-cyclodiphosphate. 2-Phospho-4-(cytidine 5'-diphospho)-2-C-methyl-D-erythritol <=> 2-C-Methyl-D-erythritol 2,4-cyclodiphosphate + CMP (R05637, EC 4.6.1.12). Catalysed by 2-C-methyl-D-erythritol 2,4-cyclodiphosphate synthase: GXP70_27800.
6) 2-C-Methyl-D-erythritol 2,4-cyclodiphosphate <=> 1-Hydroxy-2-methyl-2-butenyl 4-diphosphate. 2-C-Methyl-D-erythritol 2,4-cyclodiphosphate + 2 Reduced ferredoxin <=> 1-Hydroxy-2-methyl-2-butenyl 4-diphosphate + H2O + 2 Oxidized ferredoxin (R08689, EC 1.17.7.1). Catalysed by (E)-4-hydroxy-3-methylbut-2-enyl-diphosphate synthase: ispG (GXP70_20340). Alternatively: 1-Hydroxy-2-methyl-2-butenyl 4-diphosphate + H2O + Oxidized flavodoxin <=> 2-C-Methyl-D-erythritol 2,4-cyclodiphosphate + Reduced flavodoxin (R10859, EC 1.17.7.3). Catalysed by (E)-4-hydroxy-3-methylbut-2-enyl-diphosphate synthase: ispG.
7) 1-Hydroxy-2-methyl-2-butenyl 4-diphosphate <=> Isopentenyl diphosphate. 1-Hydroxy-2-methyl-2-butenyl 4-diphosphate + 2 Reduced ferredoxin + 2 H+ <=> Isopentenyl diphosphate + 2 Oxidized ferredoxin + H2O (R05884, EC 1.17.7.4). Catalysed by 4-hydroxy-3-methylbut-2-en-1-yl diphosphate reductase: GXP70_09045.
8) Isopentenyl diphosphate <=> Dimethylallyl diphosphate (R01123, EC 5.3.3.2). Catalysed by isopentenyl-diphosphate Delta-isomerase: GXP70_09430.

[Reaction sequence 13]
1) L-Glutamyl-tRNA(Glu) <=> (S)-4-Amino-5-oxopentanoate. L-Glutamyl-tRNA(Glu) + NADPH + H+ <=> (S)-4-Amino-5-oxopentanoate + tRNA(Glu) + NADP+ (R04109, EC 1.2.1.70). Catalysed by glutamyl-tRNA reductase: GXP70_20310.
2) (S)-4-Amino-5-oxopentanoate <=> 5-Aminolevulinate. 5-Aminolevulinate <=> (S)-4-Amino-5-oxopentanoate (R02272, EC 5.4.3.8). Catalysed by glutamate-1-semialdehyde 2,1-aminomutase: GXP70_04445, hemL (GXP70_20280).
3) 5-Aminolevulinate <=> Porphobilinogen. 2 5-Aminolevulinate <=> Porphobilinogen + 2 H2O (R00036, EC 4.2.1.24). Catalysed by porphobilinogen synthase: hemB (GXP70_20285).
4) Porphobilinogen <=> Hydroxymethylbilane. 4 Porphobilinogen + H2O <=> Hydroxymethylbilane + 4 Ammonia (R00084, EC 2.5.1.61). Catalysed by hydroxymethylbilane synthase: hemC (GXP70_20295).
5) Hydroxymethylbilane <=> Uroporphyrinogen III. Hydroxymethylbilane <=> Uroporphyrinogen III + H2O (R03165, EC 4.2.1.75). Catalysed by uroporphyrinogen-III synthase: GXP70_17245; uroporphyrinogen III methyltransferase / synthase: cobA (GXP70_20290).
6) Uroporphyrinogen III <=> Coproporphyrinogen III. Uroporphyrinogen III <=> Coproporphyrinogen III + 4 CO2 (R03197, EC 4.1.1.37). Catalysed by uroporphyrinogen decarboxylase: hemE (GXP70_20440).
7) Coproporphyrinogen III <=> Coproporphyrin III. Coproporphyrinogen III + 3 Oxygen <=> Coproporphyrin III + 3 Hydrogen peroxide (R04178, EC 1.3.3.15). Catalysed by protoporphyrinogen/coproporphyrinogen III oxidase: hemG (GXP70_20430).
8) Coproporphyrin III <=> Fe-coproporphyrin III. Fe-coproporphyrin III + 2 H+ <=> Coproporphyrin III + Fe2+ (R11329, EC 4.99.1.9). Catalysed by protoporphyrin/coproporphyrin ferrochelatase: GXP70_20435.
9) Fe-coproporphyrin III <=> Heme. Fe-coproporphyrin III + 2 Hydrogen peroxide <=> Heme + 2 CO2 + 4 H2O (R11522, EC 1.3.98.5). Catalysed by hydrogen peroxide-dependent heme synthase: GXP70_08790.

[Reaction sequence 14]
1) L-Aspartate <=> 4-Phospho-L-aspartate. Reaction R00480 (GXP70_11120, dapG), as in step 1 of reaction sequence 10.
2) 4-Phospho-L-aspartate <=> L-Aspartate 4-semialdehyde. Reaction R02291 (asd), as in step 2 of reaction sequence 10.
3) L-Aspartate 4-semialdehyde <=> (2S,4S)-4-Hydroxy-2,3,4,5-tetrahydrodipicolinate. L-Aspartate 4-semialdehyde + Pyruvate <=> (2S,4S)-4-Hydroxy-2,3,4,5-tetrahydrodipicolinate + H2O (R10147, EC 4.3.3.7). Catalysed by 4-hydroxy-tetrahydrodipicolinate synthase: dapA (GXP70_01740), dapA (GXP70_12875), GXP70_15055, GXP70_25710.
4) (2S,4S)-4-Hydroxy-2,3,4,5-tetrahydrodipicolinate <=> 2,3,4,5-Tetrahydrodipicolinate. 2,3,4,5-Tetrahydrodipicolinate + NAD+ + H2O <=> (2S,4S)-4-Hydroxy-2,3,4,5-tetrahydrodipicolinate + NADH + H+ (R04198, EC 1.17.1.8). Catalysed by 4-hydroxy-tetrahydrodipicolinate reductase: GXP70_11865. Alternatively: 2,3,4,5-Tetrahydrodipicolinate + NADP+ + H2O <=> (2S,4S)-4-Hydroxy-2,3,4,5-tetrahydrodipicolinate + NADPH + H+ (R04199, EC 1.17.1.8). Catalysed by 4-hydroxy-tetrahydrodipicolinate reductase: GXP70_11865.
5) 2,3,4,5-Tetrahydrodipicolinate <=> LL-2,6-Diaminoheptanedioate. LL-2,6-Diaminoheptanedioate + 2-Oxoglutarate <=> 2,3,4,5-Tetrahydrodipicolinate + L-Glutamate + H2O (R07613, EC 2.6.1.83). Catalysed by LL-diaminopimelate aminotransferase: GXP70_10755, GXP70_23490.
6) LL-2,6-Diaminoheptanedioate <=> meso-2,6-Diaminoheptanedioate (R02735, EC 5.1.1.7). Catalysed by diaminopimelate epimerase: GXP70_18860.
7) meso-2,6-Diaminoheptanedioate <=> L-Lysine. meso-2,6-Diaminoheptanedioate <=> L-Lysine + CO2 (R00451, EC 4.1.1.20). Catalysed by diaminopimelate decarboxylase: lysA (GXP70_11435).

[Reaction sequence 15]
1) ADP <=> dADP. dADP + Thioredoxin disulfide + H2O <=> Thioredoxin + ADP (R02017, EC 1.17.4.1). Catalysed by ribonucleoside-diphosphate reductase alpha chain: GXP70_23635; ribonucleoside-diphosphate reductase beta chain: GXP70_23640.
2) dADP <=> dATP. ATP + dADP <=> ADP + dATP (R01137, EC 2.7.4.6). Catalysed by nucleoside-diphosphate kinase: ndk (GXP70_11730), ndk (GXP70_24300).
3) New starting compound: GDP <=> dGDP. dGDP + Thioredoxin disulfide + H2O <=> GDP + Thioredoxin (R02019, EC 1.17.4.1). Catalysed by ribonucleoside-diphosphate reductase alpha chain: GXP70_23635; ribonucleoside-diphosphate reductase beta chain: GXP70_23640.
4) dGDP <=> dGTP. ATP + dGDP <=> ADP + dGTP (R01857, EC 2.7.4.6). Catalysed by nucleoside-diphosphate kinase: ndk.
5) New starting compound: CDP <=> dCDP. dCDP + Thioredoxin disulfide + H2O <=> Thioredoxin + CDP (R02024, EC 1.17.4.1). Catalysed by ribonucleoside-diphosphate reductase alpha chain: GXP70_23635; ribonucleoside-diphosphate reductase beta chain: GXP70_23640.
6) dCDP <=> dCTP. ATP + dCDP <=> ADP + dCTP (R02326, EC 2.7.4.6). Catalysed by nucleoside-diphosphate kinase: ndk.
7) New starting compound: UDP <=> dUDP. dUDP + Thioredoxin disulfide + H2O <=> Thioredoxin + UDP (R02018, EC 1.17.4.1). Catalysed by ribonucleoside-diphosphate reductase alpha chain: GXP70_23635; ribonucleoside-diphosphate reductase beta chain: GXP70_23640.
8) dUDP <=> dUTP. ATP + dUDP <=> ADP + dUTP (R02331, EC 2.7.4.6). Catalysed by nucleoside-diphosphate kinase: ndk.

[Reaction sequence 16]
1) GTP <=> Formamidopyrimidine nucleoside triphosphate. Reaction R00428 (folE), as in step 1 of reaction sequence 3.
2) Formamidopyrimidine nucleoside triphosphate <=> 2,5-Diaminopyrimidine nucleoside triphosphate. Reaction R05046 (folE), as in step 2 of reaction sequence 3.
3) 2,5-Diaminopyrimidine nucleoside triphosphate <=> 2,5-Diamino-6-(5'-triphosphoryl-3',4'-trihydroxy-2'-oxopentyl)-amino-4-oxopyrimidine. Reaction R05048 (folE), as in step 3 of reaction sequence 3.
4) 2,5-Diamino-6-(5'-triphosphoryl-3',4'-trihydroxy-2'-oxopentyl)-amino-4-oxopyrimidine <=> 7,8-Dihydroneopterin 3'-triphosphate. Reaction R04639 (folE), as in step 4 of reaction sequence 3.
5) 7,8-Dihydroneopterin 3'-triphosphate <=> 6-Carboxy-5,6,7,8-tetrahydropterin. 7,8-Dihydroneopterin 3'-triphosphate + H2O <=> 6-Carboxy-5,6,7,8-tetrahydropterin + Acetaldehyde + Triphosphate (R09959, EC 4.1.2.50). Catalysed by 6-pyruvoyltetrahydropterin/6-carboxytetrahydropterin synthase: queD (GXP70_19685).
6) 6-Carboxy-5,6,7,8-tetrahydropterin <=> 7-Carboxy-7-carbaguanine. 6-Carboxy-5,6,7,8-tetrahydropterin <=> 7-Carboxy-7-carbaguanine + Ammonia (R10002, EC 4.3.99.3). Catalysed by 7-carboxy-7-deazaguanine synthase: GXP70_19680.
7) 7-Carboxy-7-carbaguanine <=> 7-Cyano-7-carbaguanine. 2 ATP + Ammonia + 7-Carboxy-7-carbaguanine <=> 2 AMP + 2 Diphosphate + 7-Cyano-7-carbaguanine (R09978, EC 6.3.4.20). Catalysed by 7-cyano-7-deazaguanine synthase: queC (GXP70_19675).
8) 7-Cyano-7-carbaguanine <=> 7-Aminomethyl-7-carbaguanine. 7-Aminomethyl-7-carbaguanine + 2 NADP+ <=> 7-Cyano-7-carbaguanine + 2 NADPH + 2 H+ (R07605, EC 1.7.1.13). Catalysed by 7-cyano-7-deazaguanine reductase: queF (GXP70_05665).

[Reaction sequence 17 (genes listed for only part of it)]
1) Oxaloacetate + Propanoyl-CoA <=> 2-Methylcitrate. 2-Methylcitrate + CoA <=> Propanoyl-CoA + Oxaloacetate + H2O (R00931, EC 2.3.3.5). Catalysed by 2-methylcitrate synthase: GXP70_05765, citZ.
2) 2-Methylcitrate <=> 2-Methyl-trans-aconitate. Reaction R11263. No gene is listed for this step.
3) 2-Methyl-trans-aconitate <=> (Z)-But-2-ene-1,2,3-tricarboxylate. Reaction R11264. No gene is listed for this step.
* Alternative to steps 2-3: 2-Methylcitrate <=> (Z)-But-2-ene-1,2,3-tricarboxylate. 2-Methylcitrate <=> (Z)-But-2-ene-1,2,3-tricarboxylate + H2O (R04424, EC 4.2.1.79). Catalysed by 2-methylcitrate dehydratase: GXP70_05770.
4) (Z)-But-2-ene-1,2,3-tricarboxylate <=> (2S,3R)-3-Hydroxybutane-1,2,3-tricarboxylate. (2S,3R)-3-Hydroxybutane-1,2,3-tricarboxylate <=> (Z)-But-2-ene-1,2,3-tricarboxylate + H2O (R04425, EC 4.2.1.99). Catalysed by aconitate hydratase A / 2-methylisocitrate dehydratase: acnA.
5) (2S,3R)-3-Hydroxybutane-1,2,3-tricarboxylate <=> Succinate. (2S,3R)-3-Hydroxybutane-1,2,3-tricarboxylate <=> Pyruvate + Succinate (R00409, EC 4.1.3.30). Catalysed by methylisocitrate lyase: prpB (GXP70_05760).
6) Succinate <=> Fumarate. Reaction R02164 (sdhA, sdhB, GXP70_08895), as in step 8 of reaction sequence 2.
7) Fumarate <=> (S)-Malate. Reaction R01082 (GXP70_22640, fumC), as in step 9 of reaction sequence 2.
8) (S)-Malate <=> Oxaloacetate. Reaction R00342 (mdh), as in step 10 of reaction sequence 2. Alternatively: Reaction R00361 (GXP70_01555), as in step 10 of reaction sequence 2.

[Reaction sequence 18]
1) Phosphoenolpyruvate + D-Erythrose 4-phosphate <=> 2-Dehydro-3-deoxy-D-arabino-heptonate 7-phosphate. Phosphoenolpyruvate + D-Erythrose 4-phosphate + H2O <=> 2-Dehydro-3-deoxy-D-arabino-heptonate 7-phosphate + Orthophosphate (R01826, EC 2.5.1.54). Catalysed by 3-deoxy-7-phosphoheptulonate synthase: aroF (GXP70_09055).
2) 2-Dehydro-3-deoxy-D-arabino-heptonate 7-phosphate <=> 3-Dehydroquinate. 2-Dehydro-3-deoxy-D-arabino-heptonate 7-phosphate <=> 3-Dehydroquinate + Orthophosphate (R03083, EC 4.2.3.4). Catalysed by 3-dehydroquinate synthase: aroB (GXP70_11745).
3) 3-Dehydroquinate <=> 3-Dehydroshikimate. 3-Dehydroquinate <=> 3-Dehydroshikimate + H2O (R03084, EC 4.2.1.10). Catalysed by 3-dehydroquinate dehydratase II: aroQ (GXP70_11105).
4) 3-Dehydroshikimate <=> Shikimate. Shikimate + NADP+ <=> 3-Dehydroshikimate + NADPH + H+ (R02413, EC 1.1.1.25). Catalysed by shikimate dehydrogenase: aroE (GXP70_10000).
5) Shikimate <=> Shikimate 3-phosphate. ATP + Shikimate <=> ADP + Shikimate 3-phosphate (R02412, EC 2.7.1.71). Catalysed by shikimate kinase: GXP70_06735, GXP70_19120.
6) Shikimate 3-phosphate <=> 5-O-(1-Carboxyvinyl)-3-phosphoshikimate. Phosphoenolpyruvate + Shikimate 3-phosphate <=> Orthophosphate + 5-O-(1-Carboxyvinyl)-3-phosphoshikimate (R03460, EC 2.5.1.19). Catalysed by 3-phosphoshikimate 1-carboxyvinyltransferase: aroA (GXP70_19115).
7) 5-O-(1-Carboxyvinyl)-3-phosphoshikimate <=> Chorismate. 5-O-(1-Carboxyvinyl)-3-phosphoshikimate <=> Chorismate + Orthophosphate (R01714, EC 4.2.3.5). Catalysed by chorismate synthase: aroC (GXP70_01765), aroC (GXP70_11740).

[Reaction sequence 19]
1) UDP <=> dUDP. Reaction R02018 (GXP70_23635, GXP70_23640), as in step 7 of reaction sequence 15.
2) dUDP <=> dUTP. Reaction R02331 (ndk), as in step 8 of reaction sequence 15.
3) dUTP <=> dUMP. dUTP + H2O <=> dUMP + Diphosphate (R02100, EC 3.6.1.23). Catalysed by dUTP diphosphatase: dut (GXP70_12850).
4) dUMP <=> dTMP. dUMP + 5,10-Methylenetetrahydrofolate <=> Dihydrofolate + dTMP (R02101, EC 2.1.1.45). Catalysed by thymidylate synthase: GXP70_17855. Alternatively: 5,10-Methylenetetrahydrofolate + dUMP + NADPH + H+ <=> Tetrahydrofolate + dTMP + NADP+ (R06613, EC 2.1.1.148). Catalysed by thymidylate synthase (FAD): thyX (GXP70_14350).
5) dTMP <=> dTDP. ATP + dTMP <=> ADP + dTDP (R02094, EC 2.7.4.9). Catalysed by dTMP kinase: GXP70_00870.
6) dTDP <=> dTTP. ATP + dTDP <=> ADP + dTTP (R02093, EC 2.7.4.6). Catalysed by nucleoside-diphosphate kinase: ndk.

[Reaction sequence 20]
1) D-Fructose 6-phosphate <=> D-Glucosamine 6-phosphate. L-Glutamine + D-Fructose 6-phosphate <=> L-Glutamate + D-Glucosamine 6-phosphate (R00768, EC 2.6.1.16). Catalysed by glutamine---fructose-6-phosphate transaminase (isomerizing): GXP70_16685, glmS (GXP70_27365).
2) D-Glucosamine 6-phosphate <=> alpha-D-Glucosamine 1-phosphate. alpha-D-Glucosamine 1-phosphate <=> D-Glucosamine 6-phosphate (R02060, EC 5.4.2.10). Catalysed by phosphoglucosamine mutase: GXP70_27370.
3) alpha-D-Glucosamine 1-phosphate <=> N-Acetyl-alpha-D-glucosamine 1-phosphate. Acetyl-CoA + alpha-D-Glucosamine 1-phosphate <=> CoA + N-Acetyl-alpha-D-glucosamine 1-phosphate (R05332, EC 2.3.1.157). Catalysed by bifunctional UDP-N-acetylglucosamine pyrophosphorylase / glucosamine-1-phosphate N-acetyltransferase: glmU (GXP70_00975).
4) N-Acetyl-alpha-D-glucosamine 1-phosphate <=> UDP-N-acetyl-alpha-D-glucosamine. UTP + N-Acetyl-alpha-D-glucosamine 1-phosphate <=> Diphosphate + UDP-N-acetyl-alpha-D-glucosamine (R00416, EC 2.7.7.23). Catalysed by bifunctional UDP-N-acetylglucosamine pyrophosphorylase / glucosamine-1-phosphate N-acetyltransferase: glmU.
5) UDP-N-acetyl-alpha-D-glucosamine <=> UDP-N-acetyl-3-(1-carboxyvinyl)-D-glucosamine. Phosphoenolpyruvate + UDP-N-acetyl-alpha-D-glucosamine <=> UDP-N-acetyl-3-(1-carboxyvinyl)-D-glucosamine + Orthophosphate (R00660, EC 2.5.1.7). Catalysed by UDP-N-acetylglucosamine 1-carboxyvinyltransferase: GXP70_02020, GXP70_08120, murA (GXP70_10625), murA (GXP70_14085), murA (GXP70_19220), murA (GXP70_28350).
6) UDP-N-acetyl-3-(1-carboxyvinyl)-D-glucosamine <=> UDP-N-acetylmuramate. UDP-N-acetylmuramate + NAD+ <=> UDP-N-acetyl-3-(1-carboxyvinyl)-D-glucosamine + NADH + H+ (R03191, EC 1.3.1.98). Catalysed by UDP-N-acetylmuramate dehydrogenase: murB (GXP70_08115), murB (GXP70_10620). Alternatively: UDP-N-acetylmuramate + NADP+ <=> UDP-N-acetyl-3-(1-carboxyvinyl)-D-glucosamine + NADPH + H+ (R03192, EC 1.3.1.98). Catalysed by UDP-N-acetylmuramate dehydrogenase: murB.

[Reaction sequence 21 (genes listed for only part of it)]
1) AMP <=> IMP. Reaction R00181. No gene is listed for this step.
2) IMP <=> Inosine. IMP + H2O <=> Inosine + Orthophosphate (R01126, EC 3.1.3.5). Catalysed by 2',3'-cyclic-nucleotide 2'-phosphodiesterase / 3'-nucleotidase / 5'-nucleotidase: GXP70_08820.
3) From the substrate of step 1: AMP <=> Adenosine. AMP + H2O <=> Adenosine + Orthophosphate (R00183, EC 3.1.3.5). Catalysed by 2',3'-cyclic-nucleotide 2'-phosphodiesterase / 3'-nucleotidase / 5'-nucleotidase: GXP70_08820.
4) Adenosine <=> Inosine. Adenosine + H2O <=> Inosine + Ammonia (R01560, EC 3.5.4.4). Catalysed by purine-nucleoside/S-methyl-5'-thioadenosine phosphorylase / adenosine deaminase: pgeF.
5) Inosine <=> Hypoxanthine. Inosine + Orthophosphate <=> Hypoxanthine + alpha-D-Ribose 1-phosphate (R01863, EC 2.4.2.1). Catalysed by purine-nucleoside phosphorylase: GXP70_11385; purine-nucleoside phosphorylase: deoD (GXP70_16765); purine-nucleoside/S-methyl-5'-thioadenosine phosphorylase / adenosine deaminase: pgeF; purine/pyrimidine-nucleoside phosphorylase: GXP70_24185.
6) Hypoxanthine <=> Xanthine. Hypoxanthine + NAD+ + H2O <=> Xanthine + NADH + H+ (R01768, EC 1.17.1.4). Catalysed by xanthine dehydrogenase molybdenum-binding subunit: pucD (GXP70_15735); xanthine dehydrogenase FAD-binding subunit: GXP70_15730; xanthine dehydrogenase iron-sulfur-binding subunit: GXP70_15740.
7) Xanthine <=> Urate. Xanthine + NAD+ + H2O <=> Urate + NADH + H+ (R02103, EC 1.17.1.4). Catalysed by xanthine dehydrogenase molybdenum-binding subunit: pucD; xanthine dehydrogenase FAD-binding subunit: GXP70_15730; xanthine dehydrogenase iron-sulfur-binding subunit: GXP70_15740.

[Reaction sequence 22]
1) L-Glutamate <=> N-Acetyl-L-glutamate. Acetyl-CoA + L-Glutamate <=> CoA + N-Acetyl-L-glutamate (R00259, EC 2.3.1.1). Catalysed by amino-acid N-acetyltransferase: GXP70_10145, GXP70_15205; glutamate N-acetyltransferase / amino-acid N-acetyltransferase: argJ (GXP70_27990).
2) N-Acetyl-L-glutamate <=> N-Acetyl-L-glutamate 5-phosphate. ATP + N-Acetyl-L-glutamate <=> ADP + N-Acetyl-L-glutamate 5-phosphate (R02649, EC 2.7.2.8). Catalysed by acetylglutamate kinase: argB (GXP70_27985).
3) N-Acetyl-L-glutamate 5-phosphate <=> N-Acetyl-L-glutamate 5-semialdehyde. N-Acetyl-L-glutamate 5-semialdehyde + Orthophosphate + NADP+ <=> N-Acetyl-L-glutamate 5-phosphate + NADPH + H+ (R03443, EC 1.2.1.38). Catalysed by N-acetyl-gamma-glutamyl-phosphate reductase: argC (GXP70_21040), GXP70_27995.

Name of this pathway: Metabolic pathways - Paenibacillus lycopersici
KEGG pathway plyc01100
